One subsystem of Gut microbiome atlas model msp_0362, a genome-scale metabolic model of Clostridium saudiense (metagenomic species pangenome msp_0362): 18 reactions.
The model file names no subsystems; reactions are grouped by the subsystem or pathway that their identifiers have in BiGG, VMH, KEGG or MetaCyc, so a group may be only a fragment of its pathway.

reaction | equation | compartment | EC | gene rule | PMID
2,5-dioxopentanoate:NADP+ 5-oxidoreductase | H2O + NADP + 2,5-Dioxopentanoate → NADPH + 2-Oxoglutarate + 2 H+ | cytosol | 1.2.1.26 | - | -
UTP:alpha-D-glucose-1-phosphate uridylyltransferase | UTP + Glucose-1-phosphate ⇌ PPi + UDP-glucose | cytosol | 2.7.7.9 | - | -
UDPglucose:NAD+ oxidoreductase | H2O + 2 NAD + UDP-glucose → 2 NADH + 3 H+ + UDPglucuronate | cytosol | 1.1.1.22 | - | -
UDPglucuronate beta-D-glucuronosyltransferase (acceptor-unspecific) | UDPglucuronate + ROH ⇌ UDP + Glucuronide | cytosol | 2.4.1.17 | - | -
beta-D-Glucuronoside glucuronosohydrolase | H2O + Glucuronide → Alcohol + Glucuronate | cytosol | 3.2.1.31 | - | -
D-Glucuronate ketol-isomerase | Glucuronate ⇌ D-Fructuronate | cytosol | 5.3.1.12 | - | -
D-xylose:NADP+ 1-oxidoreductase | NADP + Xylose ⇌ NADPH + H+ + D-Xylonolactone | cytosol | 1.1.1.179 | - | -
D-Ribitol-5-phosphate:NADP+ 2-oxidoreductase | NADP + Ribitol 5-phosphate ⇌ NADPH + H+ + D-Ribulose5-phosphate | cytosol | 1.1.1.137 | - | -
ATP:D-ribulose 5-phosphotransferase | ATP + D-Ribulose → ADP + D-Ribulose5-phosphate | cytosol | 2.7.1.16, 2.7.1.47 | - | -
ATP:D-xylulose 5-phosphotransferase | ATP + D-Lyxulose → ADP + D-Xylulose5-phosphate | cytosol | 2.7.1.17 | - | -
L-ribulose-5-phosphate 4-epimerase | L-ribulose-5-phosphate ⇌ D-Xylulose5-phosphate | cytosol | 5.1.3.4 | - | -
L-Arabinose ketol-isomerase | L-Arabinose ⇌ L-Ribulose | cytosol | 5.3.1.4 | - | -
ATP:L-ribulose 5-phosphotransferase | ATP + L-Ribulose → ADP + L-ribulose-5-phosphate | cytosol | 2.7.1.16 | - | -
ATP:L-xylulose 5-phosphotransferase | ATP + L-Lyxulose → ADP + L-Xylulose 5-phosphate | cytosol | 2.7.1.53 | - | -
ATP:L-rhamnulose 1-phosphotransferase | ATP + L-Lyxulose ⇌ ADP + L-Xylulose 1-phosphate | cytosol | 2.7.1.5 | - | -
D-Galacturonate ketol-isomerase | D-Galacturonate ⇌ D-Tagaturonate | cytosol | 5.3.1.12 | - | -
D-Altronate:NAD+ 3-oxidoreductase | NAD + D-Altronate ⇌ NADH + H+ + D-Tagaturonate | cytosol | 1.1.1.58 | - | -
ATP:3-dehydro-L-gulonate 6-phosphotransferase | ATP + 3-Dehydro-L-gulonate → ADP + 3-keto-L-gulonate-6-phosphate | cytosol | 2.7.1.53 | - | -

Subsystem: Pentose and glucuronate interconversions